Arginine and proline metabolism in Blautia massiliensis (ex Durand et al. 2017)
Subsystem of 1737424.61 (emmamglass/ProbioticsAndWomensHealth), a genome-scale metabolic model of Blautia massiliensis (ex Durand et al. 2017). It holds 26 reactions and 28 genes.
The model file names no subsystems; reactions are grouped by the subsystem or pathway that their identifiers have in BiGG, VMH, KEGG or MetaCyc, so a group may be only a fragment of its pathway.
The model names genes by KEGG entries, such as blab:EYS05_10440. These are probably homologs, not this organism's own genes.

reaction | equation | compartment | EC | gene rule | PMID
rxn01374_c: Creatinine amidohydrolase | Creatinine + H2O <=> Creatine | cytosol | 3.5.2.10 | blab:EYS05_10440 | -
rxn30089_c: 2-N-acetyl-L-ornithine:2-oxoglutarate 5-aminotransferase | N-Acetylornithine + 2-Oxoglutarate <=> 2-Acetamido-5-oxopentanoate + L-Glutamate | cytosol | 2.6.1.11 | rum:CK1_21260 or blab:EYS05_02020 | -
rxn00856_c: putrescine:2-oxoglutarate aminotransferase | Putrescine + 2-Oxoglutarate <=> L-Glutamate + 4-Aminobutanal | cytosol | 2.6.1.29, 2.6.1.82 | rum:CK1_29070 | -
rxn33610_c: Amino-Acid N-Acetyltransferase | Acetyl-CoA + L-Glutamate => N-Acetyl-L-glutamate + CoA + H+ | cytosol | 2.3.1.1 | lacy:A4V08_33620 or rum:CK1_16230 or dsy:DSY1415 or pami:JCM7686_0556 or rum:CK1_21280 | -
rxn30332_c: ACETYLGLUTKIN-RXN | ATP + N-Acetyl-L-glutamate <=> ADP + n-acetylglutamyl-phosphate | cytosol | 2.7.2.8 | rum:CK1_21270 | -
rxn30339_c: N-Acetyl-G-Glutamyl-Phosphate Reductase, Irreversible, Mitochondrial | n-acetylglutamyl-phosphate + NADPH + H+ <=> NADP + Phosphate + 2-Acetamido-5-oxopentanoate | cytosol | 1.2.1.38 | rum:CK1_21290 | -
rxn38121_c: 2-N-acetyl-L-ornithine:L-glutamate N-acetyltransferase | L-Glutamate + N-Acetylornithine <=> Ornithine + N-Acetyl-L-glutamate | cytosol | 2.3.1.35 | rum:CK1_21280 | -
rxn28051_c: Carbamoyl-phosphate:L-ornithine carbamoyltransferase | Ornithine + Carbamoylphosphate => Citrulline + Phosphate + H+ | cytosol | 2.1.3.3 | csci:HDCHBGLK_00892 or rum:CK1_30330 | -
rxn31977_c: Ornithine Decarboxylase | Ornithine + H+ => CO2 + Putrescine | cytosol | 4.1.1.17 | nsh:GXM_10276 | -
rxn38123_c: ATP-L-glutamate 5-phosphotransferase | ATP + L-Glutamate <=> ADP + L-Glutamyl 5-phosphate | cytosol | 2.7.2.11 | blab:EYS05_14910 | -
rxn34567_c: Glutamate-5-Semialdehyde Dehydrogenase, Glyoxysome | L-Glutamyl 5-phosphate + NADPH + H+ => L-Glutamate5-semialdehyde + NADP + Phosphate | cytosol | 1.2.1.41 | rum:CK1_07000 | -
rxn32253_c: L-erythro-4-Hydroxyglutamate:2-oxoglutarate aminotransferase | (2S,4R)-2-amino-4-hydroxypentanedioate + 2-Oxoglutarate <=> (2R)-2-hydroxy-4-oxopentanedioate + L-Glutamate | cytosol | 2.6.1.1, 2.6.1.23 | blab:EYS05_08500 | -
rxn33132_c: 4-Aminobutyraldehyde:NAD+ oxidoreductase | 4-Aminobutanal + H2O + NADP <=> GABA + NADPH + 2 H+ | cytosol | 1.2.1.3 | rum:CK1_37570 | -
rxn30209_c: 1-pyrroline dehydrogenase | H2O + NAD + 4-Aminobutanal <=> NADH + 2 H+ + GABA | cytosol | 1.2.1.-, 1.2.1.19, 1.2.1.3 | rum:CK1_37570 | -
rxn33696_c: N4-Acetylaminobutanal:NAD+ oxidoreductase | N4-Acetylaminobutanal + H2O + NAD <=> 4-Acetamidobutanoate + NADH + 2 H+ | cytosol | 1.2.1.3 | rum:CK1_37570 | -
rxn35371_c: ARGDC | L-Arginine + H+ <=> Agmatine + CO2 | cytosol | 4.1.1.19 | rum:CK1_02250 or rum:CK1_28520 | -
rxn33452_c: Agmatinase | H2O + Agmatine => Urea + Putrescine | cytosol | 3.5.3.11 | chy:CHY_0471 or rum:CK1_02270 | -
rxn38142_c: 4-Guanidinobutanamide amidohydrolase | 4-Guanidinobutanamide + H2O => 4-Guanidinobutanoate + NH3 | cytosol | 3.5.1.4 | lagg:B0E33_10030 or vei:Veis_0353 | -
rxn02090_c: Creatinine iminohydrolase | H2O + H+ + Creatinine <=> N-Methylhydantoin + NH3 | cytosol | 3.5.4.1, 3.5.4.21 | nma:NMA1129 | -
rxn00002_c: Urea-1-carboxylate amidohydrolase | Allophanate + H2O + 3 H+ => 2 CO2 + 2 NH3 | cytosol | 3.5.1.54 | ndp:E2C04_14660 | -
rxn38909_c: 1-pyrroline-5-carboxylate reductase | L-Proline + NADP <=> 1-Pyrroline-5-carboxylate + NADPH + 2 H+ | cytosol | 1.5.1.2 | rum:CK1_38620 | -
rxn38910_c: 1-pyrroline-5-carboxylate reductase | NAD + L-Proline <=> NADH + 2 H+ + 1-Pyrroline-5-carboxylate | cytosol | 1.5.1.2 | rum:CK1_38620 | -
rxn30397_c: HPROa | trans-4-Hydroxy-L-proline + NAD <=> 3-Hydroxy-L-1-pyrroline-5-carboxylate + NADH + 2 H+ | cytosol | 1.5.1.2 | rum:CK1_38620 | -
rxn30398_c: L-hydroxyproline dehydrogenase (NADP) | NADP + trans-4-Hydroxy-L-proline <=> NADPH + 2 H+ + 3-Hydroxy-L-1-pyrroline-5-carboxylate | cytosol | 1.5.1.2 | rum:CK1_38620 | -
rxn15949_c: carboxyspermidine carboxy-lyase (spermidine-forming) | (2S)-2-amino-5-[(3-aminopropyl)amino]pentanoate + H+ => CO2 + Spermidine | cytosol | 4.1.1.-, 4.1.1.96 | rum:CK1_02300 | -
rxn15950_c: carboxynorspermidine carboxy-lyase (norspermidine-forming) | (2S)-2-amino-4-[(3-aminopropyl)amino]butanoate + H+ => Bis(3-aminopropyl)amine + CO2 | cytosol | 4.1.1.-, 4.1.1.96 | rum:CK1_02300 | -